Lipopolysaccharide biosynthesis in Mycobacterium tuberculosis (strain KZN 1435 / MDR)
Subsystem of Path2Models BMID000000140450, a genome-scale metabolic model of Mycobacterium tuberculosis (strain KZN 1435 / MDR). It holds 7 reactions and 7 genes.
The model assigns no subsystems; reactions are grouped by the KEGG pathway of their KEGG reaction, so a group may be only a fragment of its pathway. Arrows are two-way because the pipeline did not curate directions.

- sedoheptulose 7-phosphate(2-) ⇌ D-glycero-beta-D-manno-heptose 7-phosphate in the intracellular. D-glycero-beta-D-manno-heptose-7-phosphate aldose-ketose-isomerase (EC 5.3.1.28), encoded by TBMG_00114. KEGG R05645.
- D-glycero-beta-D-manno-heptose 1,7-bisphosphate + H2O ⇌ D-glycero-beta-D-manno-heptose 1-phosphate + phosphate in the intracellular. D-glycero-beta-D-manno-heptose 1,7-bisphosphate 7-phosphohydrolase (EC 3.1.3.82), encoded by TBMG_00115. KEGG R05647.
- (KDO)2-(lauroyl)-lipid IVA + holo-[acyl-carrier protein] ⇌ a dodecanoyl-[acp] + (KDO)2-lipid IVA in the intracellular. R05146 (EC 2.3.1.-), encoded by TBMG_01360 or MetaCyc_GH8E_1411_MONOMER. KEGG R05146.
- H(+) + D-glycero-alpha-D-manno-heptose 1,7-bisphosphate + ADP ⇌ ATP + D-glycero-alpha-D-manno-heptose 7-phosphate in the intracellular. ATP:D-glycero-alpha-D-manno-heptose 7-phosphate 1-phosphotransferase (EC 2.7.1.168), encoded by TBMG_00116 or MetaCyc_GH8E_121_MONOMER. KEGG R09770.
- sedoheptulose 7-phosphate(2-) ⇌ D-glycero-alpha-D-manno-heptose 7-phosphate in the intracellular. D-glycero-alpha-D-manno-heptose 7-phosphate aldose-ketose-isomerase (EC 5.3.1.28), encoded by TBMG_00114. KEGG R09769.
- H2O + D-glycero-alpha-D-manno-heptose 1,7-bisphosphate ⇌ D-glycero-alpha-D-manno-heptose 1-phosphate + phosphate in the intracellular. D-glycero-alpha-D-manno-heptose 1,7-bisphosphate 7-phosphohydrolase (EC 3.1.3.83), encoded by TBMG_00115 or MetaCyc_GH8E_120_MONOMER. KEGG R09771.
- H(+) + D-glycero-alpha-D-manno-heptose 1-phosphate + GTP ⇌ diphosphate(3-) + GDP-D-glycero-alpha-D-manno-heptose in the intracellular. GTP:D-glycero-alpha-D-manno-heptose 1-phosphate guanylyltransferase (EC 2.7.7.71), no gene assigned. KEGG R09772.

Genes: TBMG_00114, TBMG_00115, TBMG_01360, MetaCyc_GH8E_1411_MONOMER, TBMG_00116, MetaCyc_GH8E_121_MONOMER, MetaCyc_GH8E_120_MONOMER